modelSCE_BGL (edkerk/pcSecYeastSpecies): Reactions with no subsystem (part 93 of 132)
Organism: Saccharomyces cerevisiae S288C
21256 reactions and 874 genes.

18185. r_YDR001C_peptide_translation
   3010 H2O + 1505 ATP + 1505 GTP + 51 Ala-tRNA(Ala) + 44 Arg-tRNA(Arg) + 37 Asn-tRNA(Asn) + 43 Asp-tRNA(Asp) + 6 Cys-tRNA(Cys) + 26 Gln-tRNA(Gln) + 50 Glu-tRNA(Glu) + 51 Gly-tRNA(Gly) + 16 His-tRNA(His) + 37 Ile-tRNA(Ile) + 65 Leu-tRNA(Leu) + 50 Lys-tRNA(Lys) + 18 Met-tRNA(Met) + 36 Phe-tRNA(Phe) + 39 Pro-tRNA(Pro) + 46 Ser-tRNA(Ser) + 48 Thr-tRNA(Thr) + 12 Trp-tRNA(Trp) + 42 Tyr-tRNA(Tyr) + 35 Val-tRNA(Val) => 3010 H+ + 3010 phosphate + 1505 ADP + 1505 GDP + 51 tRNA(Ala) + 44 tRNA(Arg) + 37 tRNA(Asn) + 43 tRNA(Asp) + 6 tRNA(Cys) + 26 tRNA(Gln) + 50 tRNA(Glu) + 51 tRNA(Gly) + 16 tRNA(His) + 37 tRNA(Ile) + 65 tRNA(Leu) + 50 tRNA(Lys) + 18 tRNA(Met) + 36 tRNA(Phe) + 39 tRNA(Pro) + 46 tRNA(Ser) + 48 tRNA(Thr) + 12 tRNA(Trp) + 42 tRNA(Tyr) + 35 tRNA(Val) + YDR001C_peptide  (cytoplasm)

18186. r_YDR007W_peptide_translation
   902 H2O + 451 ATP + 451 GTP + 14 Ala-tRNA(Ala) + 7 Arg-tRNA(Arg) + 13 Asn-tRNA(Asn) + 15 Asp-tRNA(Asp) + 4 Cys-tRNA(Cys) + 7 Gln-tRNA(Gln) + 12 Glu-tRNA(Glu) + 21 Gly-tRNA(Gly) + 3 His-tRNA(His) + 14 Ile-tRNA(Ile) + 23 Leu-tRNA(Leu) + 15 Lys-tRNA(Lys) + 3 Met-tRNA(Met) + 8 Phe-tRNA(Phe) + 11 Pro-tRNA(Pro) + 20 Ser-tRNA(Ser) + 7 Thr-tRNA(Thr) + 3 Trp-tRNA(Trp) + 4 Tyr-tRNA(Tyr) + 21 Val-tRNA(Val) => 902 H+ + 902 phosphate + 451 ADP + 451 GDP + 14 tRNA(Ala) + 7 tRNA(Arg) + 13 tRNA(Asn) + 15 tRNA(Asp) + 4 tRNA(Cys) + 7 tRNA(Gln) + 12 tRNA(Glu) + 21 tRNA(Gly) + 3 tRNA(His) + 14 tRNA(Ile) + 23 tRNA(Leu) + 15 tRNA(Lys) + 3 tRNA(Met) + 8 tRNA(Phe) + 11 tRNA(Pro) + 20 tRNA(Ser) + 7 tRNA(Thr) + 3 tRNA(Trp) + 4 tRNA(Tyr) + 21 tRNA(Val) + YDR007W_peptide  (cytoplasm)

18187. r_YDR009W_peptide_translation
   2086 H2O + 1043 ATP + 1043 GTP + 45 Ala-tRNA(Ala) + 25 Arg-tRNA(Arg) + 30 Asn-tRNA(Asn) + 29 Asp-tRNA(Asp) + 12 Cys-tRNA(Cys) + 16 Gln-tRNA(Gln) + 30 Glu-tRNA(Glu) + 28 Gly-tRNA(Gly) + 13 His-tRNA(His) + 26 Ile-tRNA(Ile) + 45 Leu-tRNA(Leu) + 31 Lys-tRNA(Lys) + 11 Met-tRNA(Met) + 30 Phe-tRNA(Phe) + 23 Pro-tRNA(Pro) + 38 Ser-tRNA(Ser) + 32 Thr-tRNA(Thr) + 3 Trp-tRNA(Trp) + 20 Tyr-tRNA(Tyr) + 34 Val-tRNA(Val) => 2086 H+ + 2086 phosphate + 1043 ADP + 1043 GDP + 45 tRNA(Ala) + 25 tRNA(Arg) + 30 tRNA(Asn) + 29 tRNA(Asp) + 12 tRNA(Cys) + 16 tRNA(Gln) + 30 tRNA(Glu) + 28 tRNA(Gly) + 13 tRNA(His) + 26 tRNA(Ile) + 45 tRNA(Leu) + 31 tRNA(Lys) + 11 tRNA(Met) + 30 tRNA(Phe) + 23 tRNA(Pro) + 38 tRNA(Ser) + 32 tRNA(Thr) + 3 tRNA(Trp) + 20 tRNA(Tyr) + 34 tRNA(Val) + YDR009W_peptide  (cytoplasm)

18188. r_YDR017C_peptide_translation
   4206 H2O + 2103 ATP + 2103 GTP + 45 Ala-tRNA(Ala) + 54 Arg-tRNA(Arg) + 84 Asn-tRNA(Asn) + 76 Asp-tRNA(Asp) + 16 Cys-tRNA(Cys) + 41 Gln-tRNA(Gln) + 75 Glu-tRNA(Glu) + 45 Gly-tRNA(Gly) + 38 His-tRNA(His) + 54 Ile-tRNA(Ile) + 85 Leu-tRNA(Leu) + 84 Lys-tRNA(Lys) + 21 Met-tRNA(Met) + 37 Phe-tRNA(Phe) + 44 Pro-tRNA(Pro) + 112 Ser-tRNA(Ser) + 58 Thr-tRNA(Thr) + 8 Trp-tRNA(Trp) + 30 Tyr-tRNA(Tyr) + 44 Val-tRNA(Val) => 4206 H+ + 4206 phosphate + 2103 ADP + 2103 GDP + 45 tRNA(Ala) + 54 tRNA(Arg) + 84 tRNA(Asn) + 76 tRNA(Asp) + 16 tRNA(Cys) + 41 tRNA(Gln) + 75 tRNA(Glu) + 45 tRNA(Gly) + 38 tRNA(His) + 54 tRNA(Ile) + 85 tRNA(Leu) + 84 tRNA(Lys) + 21 tRNA(Met) + 37 tRNA(Phe) + 44 tRNA(Pro) + 112 tRNA(Ser) + 58 tRNA(Thr) + 8 tRNA(Trp) + 30 tRNA(Tyr) + 44 tRNA(Val) + YDR017C_peptide  (cytoplasm)

18189. r_YDR019C_peptide_translation
   1606 H2O + 803 ATP + 803 GTP + 27 Ala-tRNA(Ala) + 14 Arg-tRNA(Arg) + 20 Asn-tRNA(Asn) + 20 Asp-tRNA(Asp) + 3 Cys-tRNA(Cys) + 16 Gln-tRNA(Gln) + 22 Glu-tRNA(Glu) + 33 Gly-tRNA(Gly) + 11 His-tRNA(His) + 20 Ile-tRNA(Ile) + 43 Leu-tRNA(Leu) + 34 Lys-tRNA(Lys) + 9 Met-tRNA(Met) + 17 Phe-tRNA(Phe) + 18 Pro-tRNA(Pro) + 24 Ser-tRNA(Ser) + 23 Thr-tRNA(Thr) + 4 Trp-tRNA(Trp) + 15 Tyr-tRNA(Tyr) + 28 Val-tRNA(Val) => 1606 H+ + 1606 phosphate + 803 ADP + 803 GDP + 27 tRNA(Ala) + 14 tRNA(Arg) + 20 tRNA(Asn) + 20 tRNA(Asp) + 3 tRNA(Cys) + 16 tRNA(Gln) + 22 tRNA(Glu) + 33 tRNA(Gly) + 11 tRNA(His) + 20 tRNA(Ile) + 43 tRNA(Leu) + 34 tRNA(Lys) + 9 tRNA(Met) + 17 tRNA(Phe) + 18 tRNA(Pro) + 24 tRNA(Ser) + 23 tRNA(Thr) + 4 tRNA(Trp) + 15 tRNA(Tyr) + 28 tRNA(Val) + YDR019C_peptide  (cytoplasm)

18190. r_YDR020C_peptide_translation
   934 H2O + 467 ATP + 467 GTP + 12 Ala-tRNA(Ala) + 11 Arg-tRNA(Arg) + 21 Asn-tRNA(Asn) + 22 Asp-tRNA(Asp) + 2 Cys-tRNA(Cys) + 9 Gln-tRNA(Gln) + 16 Glu-tRNA(Glu) + 11 Gly-tRNA(Gly) + 4 His-tRNA(His) + 26 Ile-tRNA(Ile) + 21 Leu-tRNA(Leu) + 15 Lys-tRNA(Lys) + 7 Met-tRNA(Met) + 5 Phe-tRNA(Phe) + 5 Pro-tRNA(Pro) + 12 Ser-tRNA(Ser) + 10 Thr-tRNA(Thr) + Trp-tRNA(Trp) + 11 Tyr-tRNA(Tyr) + 12 Val-tRNA(Val) => 934 H+ + 934 phosphate + 467 ADP + 467 GDP + 12 tRNA(Ala) + 11 tRNA(Arg) + 21 tRNA(Asn) + 22 tRNA(Asp) + 2 tRNA(Cys) + 9 tRNA(Gln) + 16 tRNA(Glu) + 11 tRNA(Gly) + 4 tRNA(His) + 26 tRNA(Ile) + 21 tRNA(Leu) + 15 tRNA(Lys) + 7 tRNA(Met) + 5 tRNA(Phe) + 5 tRNA(Pro) + 12 tRNA(Ser) + 10 tRNA(Thr) + tRNA(Trp) + 11 tRNA(Tyr) + 12 tRNA(Val) + YDR020C_peptide  (cytoplasm)

18191. r_YDR023W_peptide_translation
   1854 H2O + 927 ATP + 927 GTP + 24 Ala-tRNA(Ala) + 17 Arg-tRNA(Arg) + 23 Asn-tRNA(Asn) + 24 Asp-tRNA(Asp) + 8 Cys-tRNA(Cys) + 21 Gln-tRNA(Gln) + 51 Glu-tRNA(Glu) + 26 Gly-tRNA(Gly) + 9 His-tRNA(His) + 26 Ile-tRNA(Ile) + 41 Leu-tRNA(Leu) + 50 Lys-tRNA(Lys) + 7 Met-tRNA(Met) + 20 Phe-tRNA(Phe) + 19 Pro-tRNA(Pro) + 29 Ser-tRNA(Ser) + 13 Thr-tRNA(Thr) + 6 Trp-tRNA(Trp) + 21 Tyr-tRNA(Tyr) + 28 Val-tRNA(Val) => 1854 H+ + 1854 phosphate + 927 ADP + 927 GDP + 24 tRNA(Ala) + 17 tRNA(Arg) + 23 tRNA(Asn) + 24 tRNA(Asp) + 8 tRNA(Cys) + 21 tRNA(Gln) + 51 tRNA(Glu) + 26 tRNA(Gly) + 9 tRNA(His) + 26 tRNA(Ile) + 41 tRNA(Leu) + 50 tRNA(Lys) + 7 tRNA(Met) + 20 tRNA(Phe) + 19 tRNA(Pro) + 29 tRNA(Ser) + 13 tRNA(Thr) + 6 tRNA(Trp) + 21 tRNA(Tyr) + 28 tRNA(Val) + YDR023W_peptide  (cytoplasm)

18192. r_YDR035W_peptide_translation
   1486 H2O + 743 ATP + 743 GTP + 23 Ala-tRNA(Ala) + 20 Arg-tRNA(Arg) + 19 Asn-tRNA(Asn) + 28 Asp-tRNA(Asp) + 8 Cys-tRNA(Cys) + 12 Gln-tRNA(Gln) + 25 Glu-tRNA(Glu) + 33 Gly-tRNA(Gly) + 7 His-tRNA(His) + 29 Ile-tRNA(Ile) + 35 Leu-tRNA(Leu) + 33 Lys-tRNA(Lys) + 9 Met-tRNA(Met) + 12 Phe-tRNA(Phe) + 14 Pro-tRNA(Pro) + 22 Ser-tRNA(Ser) + 17 Thr-tRNA(Thr) + 3 Trp-tRNA(Trp) + 7 Tyr-tRNA(Tyr) + 15 Val-tRNA(Val) => 1486 H+ + 1486 phosphate + 743 ADP + 743 GDP + 23 tRNA(Ala) + 20 tRNA(Arg) + 19 tRNA(Asn) + 28 tRNA(Asp) + 8 tRNA(Cys) + 12 tRNA(Gln) + 25 tRNA(Glu) + 33 tRNA(Gly) + 7 tRNA(His) + 29 tRNA(Ile) + 35 tRNA(Leu) + 33 tRNA(Lys) + 9 tRNA(Met) + 12 tRNA(Phe) + 14 tRNA(Pro) + 22 tRNA(Ser) + 17 tRNA(Thr) + 3 tRNA(Trp) + 7 tRNA(Tyr) + 15 tRNA(Val) + YDR035W_peptide  (cytoplasm)

18193. r_YDR036C_peptide_translation
   2006 H2O + 1003 ATP + 1003 GTP + 34 Ala-tRNA(Ala) + 21 Arg-tRNA(Arg) + 33 Asn-tRNA(Asn) + 21 Asp-tRNA(Asp) + 8 Cys-tRNA(Cys) + 20 Gln-tRNA(Gln) + 31 Glu-tRNA(Glu) + 22 Gly-tRNA(Gly) + 6 His-tRNA(His) + 27 Ile-tRNA(Ile) + 46 Leu-tRNA(Leu) + 36 Lys-tRNA(Lys) + 16 Met-tRNA(Met) + 26 Phe-tRNA(Phe) + 24 Pro-tRNA(Pro) + 40 Ser-tRNA(Ser) + 41 Thr-tRNA(Thr) + 4 Trp-tRNA(Trp) + 17 Tyr-tRNA(Tyr) + 28 Val-tRNA(Val) => 2006 H+ + 2006 phosphate + 1003 ADP + 1003 GDP + 34 tRNA(Ala) + 21 tRNA(Arg) + 33 tRNA(Asn) + 21 tRNA(Asp) + 8 tRNA(Cys) + 20 tRNA(Gln) + 31 tRNA(Glu) + 22 tRNA(Gly) + 6 tRNA(His) + 27 tRNA(Ile) + 46 tRNA(Leu) + 36 tRNA(Lys) + 16 tRNA(Met) + 26 tRNA(Phe) + 24 tRNA(Pro) + 40 tRNA(Ser) + 41 tRNA(Thr) + 4 tRNA(Trp) + 17 tRNA(Tyr) + 28 tRNA(Val) + YDR036C_peptide  (cytoplasm)

18194. r_YDR037W_peptide_translation
   2370 H2O + 1185 ATP + 1185 GTP + 37 Ala-tRNA(Ala) + 35 Arg-tRNA(Arg) + 21 Asn-tRNA(Asn) + 41 Asp-tRNA(Asp) + 9 Cys-tRNA(Cys) + 26 Gln-tRNA(Gln) + 55 Glu-tRNA(Glu) + 33 Gly-tRNA(Gly) + 16 His-tRNA(His) + 28 Ile-tRNA(Ile) + 52 Leu-tRNA(Leu) + 48 Lys-tRNA(Lys) + 21 Met-tRNA(Met) + 30 Phe-tRNA(Phe) + 33 Pro-tRNA(Pro) + 23 Ser-tRNA(Ser) + 29 Thr-tRNA(Thr) + 2 Trp-tRNA(Trp) + 20 Tyr-tRNA(Tyr) + 33 Val-tRNA(Val) => 2370 H+ + 2370 phosphate + 1185 ADP + 1185 GDP + 37 tRNA(Ala) + 35 tRNA(Arg) + 21 tRNA(Asn) + 41 tRNA(Asp) + 9 tRNA(Cys) + 26 tRNA(Gln) + 55 tRNA(Glu) + 33 tRNA(Gly) + 16 tRNA(His) + 28 tRNA(Ile) + 52 tRNA(Leu) + 48 tRNA(Lys) + 21 tRNA(Met) + 30 tRNA(Phe) + 33 tRNA(Pro) + 23 tRNA(Ser) + 29 tRNA(Thr) + 2 tRNA(Trp) + 20 tRNA(Tyr) + 33 tRNA(Val) + YDR037W_peptide  (cytoplasm)

18195. r_YDR038C_peptide_translation
   4370 H2O + 2185 ATP + 2185 GTP + 80 Ala-tRNA(Ala) + 41 Arg-tRNA(Arg) + 60 Asn-tRNA(Asn) + 70 Asp-tRNA(Asp) + 16 Cys-tRNA(Cys) + 28 Gln-tRNA(Gln) + 61 Glu-tRNA(Glu) + 72 Gly-tRNA(Gly) + 20 His-tRNA(His) + 81 Ile-tRNA(Ile) + 90 Leu-tRNA(Leu) + 63 Lys-tRNA(Lys) + 30 Met-tRNA(Met) + 52 Phe-tRNA(Phe) + 37 Pro-tRNA(Pro) + 94 Ser-tRNA(Ser) + 69 Thr-tRNA(Thr) + 16 Trp-tRNA(Trp) + 25 Tyr-tRNA(Tyr) + 87 Val-tRNA(Val) => 4370 H+ + 4370 phosphate + 2185 ADP + 2185 GDP + 80 tRNA(Ala) + 41 tRNA(Arg) + 60 tRNA(Asn) + 70 tRNA(Asp) + 16 tRNA(Cys) + 28 tRNA(Gln) + 61 tRNA(Glu) + 72 tRNA(Gly) + 20 tRNA(His) + 81 tRNA(Ile) + 90 tRNA(Leu) + 63 tRNA(Lys) + 30 tRNA(Met) + 52 tRNA(Phe) + 37 tRNA(Pro) + 94 tRNA(Ser) + 69 tRNA(Thr) + 16 tRNA(Trp) + 25 tRNA(Tyr) + 87 tRNA(Val) + YDR038C_peptide  (cytoplasm)

18196. r_YDR039C_peptide_translation
   4370 H2O + 2185 ATP + 2185 GTP + 80 Ala-tRNA(Ala) + 41 Arg-tRNA(Arg) + 61 Asn-tRNA(Asn) + 70 Asp-tRNA(Asp) + 16 Cys-tRNA(Cys) + 28 Gln-tRNA(Gln) + 61 Glu-tRNA(Glu) + 73 Gly-tRNA(Gly) + 20 His-tRNA(His) + 82 Ile-tRNA(Ile) + 89 Leu-tRNA(Leu) + 63 Lys-tRNA(Lys) + 30 Met-tRNA(Met) + 52 Phe-tRNA(Phe) + 38 Pro-tRNA(Pro) + 90 Ser-tRNA(Ser) + 70 Thr-tRNA(Thr) + 16 Trp-tRNA(Trp) + 25 Tyr-tRNA(Tyr) + 87 Val-tRNA(Val) => 4370 H+ + 4370 phosphate + 2185 ADP + 2185 GDP + 80 tRNA(Ala) + 41 tRNA(Arg) + 61 tRNA(Asn) + 70 tRNA(Asp) + 16 tRNA(Cys) + 28 tRNA(Gln) + 61 tRNA(Glu) + 73 tRNA(Gly) + 20 tRNA(His) + 82 tRNA(Ile) + 89 tRNA(Leu) + 63 tRNA(Lys) + 30 tRNA(Met) + 52 tRNA(Phe) + 38 tRNA(Pro) + 90 tRNA(Ser) + 70 tRNA(Thr) + 16 tRNA(Trp) + 25 tRNA(Tyr) + 87 tRNA(Val) + YDR039C_peptide  (cytoplasm)

18197. r_YDR040C_peptide_translation
   4370 H2O + 2185 ATP + 2185 GTP + 79 Ala-tRNA(Ala) + 39 Arg-tRNA(Arg) + 61 Asn-tRNA(Asn) + 70 Asp-tRNA(Asp) + 16 Cys-tRNA(Cys) + 28 Gln-tRNA(Gln) + 60 Glu-tRNA(Glu) + 74 Gly-tRNA(Gly) + 22 His-tRNA(His) + 83 Ile-tRNA(Ile) + 89 Leu-tRNA(Leu) + 63 Lys-tRNA(Lys) + 31 Met-tRNA(Met) + 53 Phe-tRNA(Phe) + 38 Pro-tRNA(Pro) + 88 Ser-tRNA(Ser) + 72 Thr-tRNA(Thr) + 16 Trp-tRNA(Trp) + 25 Tyr-tRNA(Tyr) + 85 Val-tRNA(Val) => 4370 H+ + 4370 phosphate + 2185 ADP + 2185 GDP + 79 tRNA(Ala) + 39 tRNA(Arg) + 61 tRNA(Asn) + 70 tRNA(Asp) + 16 tRNA(Cys) + 28 tRNA(Gln) + 60 tRNA(Glu) + 74 tRNA(Gly) + 22 tRNA(His) + 83 tRNA(Ile) + 89 tRNA(Leu) + 63 tRNA(Lys) + 31 tRNA(Met) + 53 tRNA(Phe) + 38 tRNA(Pro) + 88 tRNA(Ser) + 72 tRNA(Thr) + 16 tRNA(Trp) + 25 tRNA(Tyr) + 85 tRNA(Val) + YDR040C_peptide  (cytoplasm)

18198. r_YDR044W_peptide_translation
   1318 H2O + 659 ATP + 659 GTP + 18 Ala-tRNA(Ala) + 21 Arg-tRNA(Arg) + 9 Asn-tRNA(Asn) + 23 Asp-tRNA(Asp) + 3 Cys-tRNA(Cys) + 16 Gln-tRNA(Gln) + 21 Glu-tRNA(Glu) + 26 Gly-tRNA(Gly) + 12 His-tRNA(His) + 14 Ile-tRNA(Ile) + 25 Leu-tRNA(Leu) + 19 Lys-tRNA(Lys) + 9 Met-tRNA(Met) + 15 Phe-tRNA(Phe) + 22 Pro-tRNA(Pro) + 13 Ser-tRNA(Ser) + 24 Thr-tRNA(Thr) + 8 Trp-tRNA(Trp) + 14 Tyr-tRNA(Tyr) + 17 Val-tRNA(Val) => 1318 H+ + 1318 phosphate + 659 ADP + 659 GDP + 18 tRNA(Ala) + 21 tRNA(Arg) + 9 tRNA(Asn) + 23 tRNA(Asp) + 3 tRNA(Cys) + 16 tRNA(Gln) + 21 tRNA(Glu) + 26 tRNA(Gly) + 12 tRNA(His) + 14 tRNA(Ile) + 25 tRNA(Leu) + 19 tRNA(Lys) + 9 tRNA(Met) + 15 tRNA(Phe) + 22 tRNA(Pro) + 13 tRNA(Ser) + 24 tRNA(Thr) + 8 tRNA(Trp) + 14 tRNA(Tyr) + 17 tRNA(Val) + YDR044W_peptide  (cytoplasm)

18199. r_YDR046C_peptide_translation
   2422 H2O + 1211 ATP + 1211 GTP + 45 Ala-tRNA(Ala) + 25 Arg-tRNA(Arg) + 29 Asn-tRNA(Asn) + 20 Asp-tRNA(Asp) + 9 Cys-tRNA(Cys) + 13 Gln-tRNA(Gln) + 29 Glu-tRNA(Glu) + 48 Gly-tRNA(Gly) + 11 His-tRNA(His) + 44 Ile-tRNA(Ile) + 52 Leu-tRNA(Leu) + 28 Lys-tRNA(Lys) + 22 Met-tRNA(Met) + 43 Phe-tRNA(Phe) + 20 Pro-tRNA(Pro) + 53 Ser-tRNA(Ser) + 27 Thr-tRNA(Thr) + 10 Trp-tRNA(Trp) + 27 Tyr-tRNA(Tyr) + 50 Val-tRNA(Val) => 2422 H+ + 2422 phosphate + 1211 ADP + 1211 GDP + 45 tRNA(Ala) + 25 tRNA(Arg) + 29 tRNA(Asn) + 20 tRNA(Asp) + 9 tRNA(Cys) + 13 tRNA(Gln) + 29 tRNA(Glu) + 48 tRNA(Gly) + 11 tRNA(His) + 44 tRNA(Ile) + 52 tRNA(Leu) + 28 tRNA(Lys) + 22 tRNA(Met) + 43 tRNA(Phe) + 20 tRNA(Pro) + 53 tRNA(Ser) + 27 tRNA(Thr) + 10 tRNA(Trp) + 27 tRNA(Tyr) + 50 tRNA(Val) + YDR046C_peptide  (cytoplasm)

18200. r_YDR047W_peptide_translation
   1454 H2O + 727 ATP + 727 GTP + 20 Ala-tRNA(Ala) + 21 Arg-tRNA(Arg) + 10 Asn-tRNA(Asn) + 20 Asp-tRNA(Asp) + 6 Cys-tRNA(Cys) + 16 Gln-tRNA(Gln) + 26 Glu-tRNA(Glu) + 29 Gly-tRNA(Gly) + 6 His-tRNA(His) + 25 Ile-tRNA(Ile) + 31 Leu-tRNA(Leu) + 24 Lys-tRNA(Lys) + 15 Met-tRNA(Met) + 21 Phe-tRNA(Phe) + 21 Pro-tRNA(Pro) + 16 Ser-tRNA(Ser) + 11 Thr-tRNA(Thr) + 8 Trp-tRNA(Trp) + 10 Tyr-tRNA(Tyr) + 27 Val-tRNA(Val) => 1454 H+ + 1454 phosphate + 727 ADP + 727 GDP + 20 tRNA(Ala) + 21 tRNA(Arg) + 10 tRNA(Asn) + 20 tRNA(Asp) + 6 tRNA(Cys) + 16 tRNA(Gln) + 26 tRNA(Glu) + 29 tRNA(Gly) + 6 tRNA(His) + 25 tRNA(Ile) + 31 tRNA(Leu) + 24 tRNA(Lys) + 15 tRNA(Met) + 21 tRNA(Phe) + 21 tRNA(Pro) + 16 tRNA(Ser) + 11 tRNA(Thr) + 8 tRNA(Trp) + 10 tRNA(Tyr) + 27 tRNA(Val) + YDR047W_peptide  (cytoplasm)

18201. r_YDR050C_peptide_translation
   998 H2O + 499 ATP + 499 GTP + 25 Ala-tRNA(Ala) + 8 Arg-tRNA(Arg) + 12 Asn-tRNA(Asn) + 15 Asp-tRNA(Asp) + 2 Cys-tRNA(Cys) + 7 Gln-tRNA(Gln) + 17 Glu-tRNA(Glu) + 22 Gly-tRNA(Gly) + 3 His-tRNA(His) + 15 Ile-tRNA(Ile) + 19 Leu-tRNA(Leu) + 21 Lys-tRNA(Lys) + 2 Met-tRNA(Met) + 11 Phe-tRNA(Phe) + 7 Pro-tRNA(Pro) + 16 Ser-tRNA(Ser) + 12 Thr-tRNA(Thr) + 3 Trp-tRNA(Trp) + 6 Tyr-tRNA(Tyr) + 26 Val-tRNA(Val) => 998 H+ + 998 phosphate + 499 ADP + 499 GDP + 25 tRNA(Ala) + 8 tRNA(Arg) + 12 tRNA(Asn) + 15 tRNA(Asp) + 2 tRNA(Cys) + 7 tRNA(Gln) + 17 tRNA(Glu) + 22 tRNA(Gly) + 3 tRNA(His) + 15 tRNA(Ile) + 19 tRNA(Leu) + 21 tRNA(Lys) + 2 tRNA(Met) + 11 tRNA(Phe) + 7 tRNA(Pro) + 16 tRNA(Ser) + 12 tRNA(Thr) + 3 tRNA(Trp) + 6 tRNA(Tyr) + 26 tRNA(Val) + YDR050C_peptide  (cytoplasm)

18202. r_YDR051C_peptide_translation
   1342 H2O + 671 ATP + 671 GTP + 10 Ala-tRNA(Ala) + 30 Arg-tRNA(Arg) + 21 Asn-tRNA(Asn) + 23 Asp-tRNA(Asp) + 5 Cys-tRNA(Cys) + 10 Gln-tRNA(Gln) + 27 Glu-tRNA(Glu) + 20 Gly-tRNA(Gly) + 12 His-tRNA(His) + 16 Ile-tRNA(Ile) + 24 Leu-tRNA(Leu) + 19 Lys-tRNA(Lys) + 8 Met-tRNA(Met) + 16 Phe-tRNA(Phe) + 12 Pro-tRNA(Pro) + 19 Ser-tRNA(Ser) + 18 Thr-tRNA(Thr) + 4 Trp-tRNA(Trp) + 15 Tyr-tRNA(Tyr) + 26 Val-tRNA(Val) => 1342 H+ + 1342 phosphate + 671 ADP + 671 GDP + 10 tRNA(Ala) + 30 tRNA(Arg) + 21 tRNA(Asn) + 23 tRNA(Asp) + 5 tRNA(Cys) + 10 tRNA(Gln) + 27 tRNA(Glu) + 20 tRNA(Gly) + 12 tRNA(His) + 16 tRNA(Ile) + 24 tRNA(Leu) + 19 tRNA(Lys) + 8 tRNA(Met) + 16 tRNA(Phe) + 12 tRNA(Pro) + 19 tRNA(Ser) + 18 tRNA(Thr) + 4 tRNA(Trp) + 15 tRNA(Tyr) + 26 tRNA(Val) + YDR051C_peptide  (cytoplasm)

18203. r_YDR058C_peptide_translation
   1310 H2O + 655 ATP + 655 GTP + 10 Ala-tRNA(Ala) + 10 Arg-tRNA(Arg) + 24 Asn-tRNA(Asn) + 24 Asp-tRNA(Asp) + 8 Cys-tRNA(Cys) + 7 Gln-tRNA(Gln) + 13 Glu-tRNA(Glu) + 16 Gly-tRNA(Gly) + 7 His-tRNA(His) + 25 Ile-tRNA(Ile) + 29 Leu-tRNA(Leu) + 32 Lys-tRNA(Lys) + 9 Met-tRNA(Met) + 16 Phe-tRNA(Phe) + 13 Pro-tRNA(Pro) + 24 Ser-tRNA(Ser) + 18 Thr-tRNA(Thr) + 6 Trp-tRNA(Trp) + 15 Tyr-tRNA(Tyr) + 21 Val-tRNA(Val) => 1310 H+ + 1310 phosphate + 655 ADP + 655 GDP + 10 tRNA(Ala) + 10 tRNA(Arg) + 24 tRNA(Asn) + 24 tRNA(Asp) + 8 tRNA(Cys) + 7 tRNA(Gln) + 13 tRNA(Glu) + 16 tRNA(Gly) + 7 tRNA(His) + 25 tRNA(Ile) + 29 tRNA(Leu) + 32 tRNA(Lys) + 9 tRNA(Met) + 16 tRNA(Phe) + 13 tRNA(Pro) + 24 tRNA(Ser) + 18 tRNA(Thr) + 6 tRNA(Trp) + 15 tRNA(Tyr) + 21 tRNA(Val) + YDR058C_peptide  (cytoplasm)

18204. r_YDR062W_peptide_translation
   2250 H2O + 1125 ATP + 1125 GTP + 31 Ala-tRNA(Ala) + 34 Arg-tRNA(Arg) + 19 Asn-tRNA(Asn) + 33 Asp-tRNA(Asp) + 14 Cys-tRNA(Cys) + 17 Gln-tRNA(Gln) + 29 Glu-tRNA(Glu) + 41 Gly-tRNA(Gly) + 12 His-tRNA(His) + 39 Ile-tRNA(Ile) + 58 Leu-tRNA(Leu) + 33 Lys-tRNA(Lys) + 15 Met-tRNA(Met) + 24 Phe-tRNA(Phe) + 30 Pro-tRNA(Pro) + 40 Ser-tRNA(Ser) + 29 Thr-tRNA(Thr) + 4 Trp-tRNA(Trp) + 26 Tyr-tRNA(Tyr) + 34 Val-tRNA(Val) => 2250 H+ + 2250 phosphate + 1125 ADP + 1125 GDP + 31 tRNA(Ala) + 34 tRNA(Arg) + 19 tRNA(Asn) + 33 tRNA(Asp) + 14 tRNA(Cys) + 17 tRNA(Gln) + 29 tRNA(Glu) + 41 tRNA(Gly) + 12 tRNA(His) + 39 tRNA(Ile) + 58 tRNA(Leu) + 33 tRNA(Lys) + 15 tRNA(Met) + 24 tRNA(Phe) + 30 tRNA(Pro) + 40 tRNA(Ser) + 29 tRNA(Thr) + 4 tRNA(Trp) + 26 tRNA(Tyr) + 34 tRNA(Val) + YDR062W_peptide  (cytoplasm)

18205. r_YDR071C_peptide_translation
   770 H2O + 385 ATP + 385 GTP + 7 Ala-tRNA(Ala) + 6 Arg-tRNA(Arg) + 11 Asn-tRNA(Asn) + 5 Asp-tRNA(Asp) + 2 Cys-tRNA(Cys) + 7 Gln-tRNA(Gln) + 23 Glu-tRNA(Glu) + 9 Gly-tRNA(Gly) + 6 His-tRNA(His) + 26 Ile-tRNA(Ile) + 19 Leu-tRNA(Leu) + 16 Lys-tRNA(Lys) + 6 Met-tRNA(Met) + 6 Phe-tRNA(Phe) + 9 Pro-tRNA(Pro) + 13 Ser-tRNA(Ser) + 7 Thr-tRNA(Thr) + Trp-tRNA(Trp) + 6 Tyr-tRNA(Tyr) + 7 Val-tRNA(Val) => 770 H+ + 770 phosphate + 385 ADP + 385 GDP + 7 tRNA(Ala) + 6 tRNA(Arg) + 11 tRNA(Asn) + 5 tRNA(Asp) + 2 tRNA(Cys) + 7 tRNA(Gln) + 23 tRNA(Glu) + 9 tRNA(Gly) + 6 tRNA(His) + 26 tRNA(Ile) + 19 tRNA(Leu) + 16 tRNA(Lys) + 6 tRNA(Met) + 6 tRNA(Phe) + 9 tRNA(Pro) + 13 tRNA(Ser) + 7 tRNA(Thr) + tRNA(Trp) + 6 tRNA(Tyr) + 7 tRNA(Val) + YDR071C_peptide  (cytoplasm)

18206. r_YDR072C_peptide_translation
   2114 H2O + 1057 ATP + 1057 GTP + 29 Ala-tRNA(Ala) + 18 Arg-tRNA(Arg) + 31 Asn-tRNA(Asn) + 25 Asp-tRNA(Asp) + 5 Cys-tRNA(Cys) + 13 Gln-tRNA(Gln) + 16 Glu-tRNA(Glu) + 26 Gly-tRNA(Gly) + 19 His-tRNA(His) + 42 Ile-tRNA(Ile) + 54 Leu-tRNA(Leu) + 24 Lys-tRNA(Lys) + 12 Met-tRNA(Met) + 56 Phe-tRNA(Phe) + 27 Pro-tRNA(Pro) + 41 Ser-tRNA(Ser) + 29 Thr-tRNA(Thr) + 14 Trp-tRNA(Trp) + 19 Tyr-tRNA(Tyr) + 28 Val-tRNA(Val) => 2114 H+ + 2114 phosphate + 1057 ADP + 1057 GDP + 29 tRNA(Ala) + 18 tRNA(Arg) + 31 tRNA(Asn) + 25 tRNA(Asp) + 5 tRNA(Cys) + 13 tRNA(Gln) + 16 tRNA(Glu) + 26 tRNA(Gly) + 19 tRNA(His) + 42 tRNA(Ile) + 54 tRNA(Leu) + 24 tRNA(Lys) + 12 tRNA(Met) + 56 tRNA(Phe) + 27 tRNA(Pro) + 41 tRNA(Ser) + 29 tRNA(Thr) + 14 tRNA(Trp) + 19 tRNA(Tyr) + 28 tRNA(Val) + YDR072C_peptide  (cytoplasm)

18207. r_YDR074W_peptide_translation
   3590 H2O + 1795 ATP + 1795 GTP + 44 Ala-tRNA(Ala) + 43 Arg-tRNA(Arg) + 50 Asn-tRNA(Asn) + 59 Asp-tRNA(Asp) + 11 Cys-tRNA(Cys) + 45 Gln-tRNA(Gln) + 53 Glu-tRNA(Glu) + 41 Gly-tRNA(Gly) + 18 His-tRNA(His) + 44 Ile-tRNA(Ile) + 88 Leu-tRNA(Leu) + 74 Lys-tRNA(Lys) + 19 Met-tRNA(Met) + 33 Phe-tRNA(Phe) + 37 Pro-tRNA(Pro) + 67 Ser-tRNA(Ser) + 54 Thr-tRNA(Thr) + 21 Trp-tRNA(Trp) + 33 Tyr-tRNA(Tyr) + 63 Val-tRNA(Val) => 3590 H+ + 3590 phosphate + 1795 ADP + 1795 GDP + 44 tRNA(Ala) + 43 tRNA(Arg) + 50 tRNA(Asn) + 59 tRNA(Asp) + 11 tRNA(Cys) + 45 tRNA(Gln) + 53 tRNA(Glu) + 41 tRNA(Gly) + 18 tRNA(His) + 44 tRNA(Ile) + 88 tRNA(Leu) + 74 tRNA(Lys) + 19 tRNA(Met) + 33 tRNA(Phe) + 37 tRNA(Pro) + 67 tRNA(Ser) + 54 tRNA(Thr) + 21 tRNA(Trp) + 33 tRNA(Tyr) + 63 tRNA(Val) + YDR074W_peptide  (cytoplasm)

18208. r_YDR093W_peptide_translation
   6454 H2O + 3227 ATP + 3227 GTP + 88 Ala-tRNA(Ala) + 95 Arg-tRNA(Arg) + 93 Asn-tRNA(Asn) + 107 Asp-tRNA(Asp) + 27 Cys-tRNA(Cys) + 51 Gln-tRNA(Gln) + 106 Glu-tRNA(Glu) + 98 Gly-tRNA(Gly) + 23 His-tRNA(His) + 98 Ile-tRNA(Ile) + 153 Leu-tRNA(Leu) + 99 Lys-tRNA(Lys) + 31 Met-tRNA(Met) + 79 Phe-tRNA(Phe) + 57 Pro-tRNA(Pro) + 122 Ser-tRNA(Ser) + 94 Thr-tRNA(Thr) + 21 Trp-tRNA(Trp) + 57 Tyr-tRNA(Tyr) + 114 Val-tRNA(Val) => 6454 H+ + 6454 phosphate + 3227 ADP + 3227 GDP + 88 tRNA(Ala) + 95 tRNA(Arg) + 93 tRNA(Asn) + 107 tRNA(Asp) + 27 tRNA(Cys) + 51 tRNA(Gln) + 106 tRNA(Glu) + 98 tRNA(Gly) + 23 tRNA(His) + 98 tRNA(Ile) + 153 tRNA(Leu) + 99 tRNA(Lys) + 31 tRNA(Met) + 79 tRNA(Phe) + 57 tRNA(Pro) + 122 tRNA(Ser) + 94 tRNA(Thr) + 21 tRNA(Trp) + 57 tRNA(Tyr) + 114 tRNA(Val) + YDR093W_peptide  (cytoplasm)

18209. r_YDR098C_peptide_translation
   1006 H2O + 503 ATP + 503 GTP + 13 Ala-tRNA(Ala) + 6 Arg-tRNA(Arg) + 15 Asn-tRNA(Asn) + 16 Asp-tRNA(Asp) + 3 Cys-tRNA(Cys) + 12 Gln-tRNA(Gln) + 31 Glu-tRNA(Glu) + 12 Gly-tRNA(Gly) + 6 His-tRNA(His) + 17 Ile-tRNA(Ile) + 22 Leu-tRNA(Leu) + 13 Lys-tRNA(Lys) + 5 Met-tRNA(Met) + 15 Phe-tRNA(Phe) + 11 Pro-tRNA(Pro) + 23 Ser-tRNA(Ser) + 11 Thr-tRNA(Thr) + 2 Trp-tRNA(Trp) + 5 Tyr-tRNA(Tyr) + 13 Val-tRNA(Val) => 1006 H+ + 1006 phosphate + 503 ADP + 503 GDP + 13 tRNA(Ala) + 6 tRNA(Arg) + 15 tRNA(Asn) + 16 tRNA(Asp) + 3 tRNA(Cys) + 12 tRNA(Gln) + 31 tRNA(Glu) + 12 tRNA(Gly) + 6 tRNA(His) + 17 tRNA(Ile) + 22 tRNA(Leu) + 13 tRNA(Lys) + 5 tRNA(Met) + 15 tRNA(Phe) + 11 tRNA(Pro) + 23 tRNA(Ser) + 11 tRNA(Thr) + 2 tRNA(Trp) + 5 tRNA(Tyr) + 13 tRNA(Val) + YDR098C_peptide  (cytoplasm)

18210. r_YDR105C_peptide_translation
   1898 H2O + 949 ATP + 949 GTP + 36 Ala-tRNA(Ala) + 12 Arg-tRNA(Arg) + 23 Asn-tRNA(Asn) + 17 Asp-tRNA(Asp) + 13 Cys-tRNA(Cys) + 14 Gln-tRNA(Gln) + 16 Glu-tRNA(Glu) + 31 Gly-tRNA(Gly) + 6 His-tRNA(His) + 32 Ile-tRNA(Ile) + 50 Leu-tRNA(Leu) + 13 Lys-tRNA(Lys) + 14 Met-tRNA(Met) + 25 Phe-tRNA(Phe) + 13 Pro-tRNA(Pro) + 47 Ser-tRNA(Ser) + 39 Thr-tRNA(Thr) + 13 Trp-tRNA(Trp) + 22 Tyr-tRNA(Tyr) + 38 Val-tRNA(Val) => 1898 H+ + 1898 phosphate + 949 ADP + 949 GDP + 36 tRNA(Ala) + 12 tRNA(Arg) + 23 tRNA(Asn) + 17 tRNA(Asp) + 13 tRNA(Cys) + 14 tRNA(Gln) + 16 tRNA(Glu) + 31 tRNA(Gly) + 6 tRNA(His) + 32 tRNA(Ile) + 50 tRNA(Leu) + 13 tRNA(Lys) + 14 tRNA(Met) + 25 tRNA(Phe) + 13 tRNA(Pro) + 47 tRNA(Ser) + 39 tRNA(Thr) + 13 tRNA(Trp) + 22 tRNA(Tyr) + 38 tRNA(Val) + YDR105C_peptide  (cytoplasm)

18211. r_YDR111C_peptide_translation
   2034 H2O + 1017 ATP + 1017 GTP + 32 Ala-tRNA(Ala) + 23 Arg-tRNA(Arg) + 18 Asn-tRNA(Asn) + 29 Asp-tRNA(Asp) + 8 Cys-tRNA(Cys) + 26 Gln-tRNA(Gln) + 37 Glu-tRNA(Glu) + 35 Gly-tRNA(Gly) + 10 His-tRNA(His) + 36 Ile-tRNA(Ile) + 52 Leu-tRNA(Leu) + 32 Lys-tRNA(Lys) + 10 Met-tRNA(Met) + 22 Phe-tRNA(Phe) + 28 Pro-tRNA(Pro) + 32 Ser-tRNA(Ser) + 31 Thr-tRNA(Thr) + 3 Trp-tRNA(Trp) + 18 Tyr-tRNA(Tyr) + 26 Val-tRNA(Val) => 2034 H+ + 2034 phosphate + 1017 ADP + 1017 GDP + 32 tRNA(Ala) + 23 tRNA(Arg) + 18 tRNA(Asn) + 29 tRNA(Asp) + 8 tRNA(Cys) + 26 tRNA(Gln) + 37 tRNA(Glu) + 35 tRNA(Gly) + 10 tRNA(His) + 36 tRNA(Ile) + 52 tRNA(Leu) + 32 tRNA(Lys) + 10 tRNA(Met) + 22 tRNA(Phe) + 28 tRNA(Pro) + 32 tRNA(Ser) + 31 tRNA(Thr) + 3 tRNA(Trp) + 18 tRNA(Tyr) + 26 tRNA(Val) + YDR111C_peptide  (cytoplasm)

18212. r_YDR127W_peptide_translation
   6358 H2O + 3179 ATP + 3179 GTP + 113 Ala-tRNA(Ala) + 53 Arg-tRNA(Arg) + 71 Asn-tRNA(Asn) + 81 Asp-tRNA(Asp) + 23 Cys-tRNA(Cys) + 44 Gln-tRNA(Gln) + 110 Glu-tRNA(Glu) + 113 Gly-tRNA(Gly) + 38 His-tRNA(His) + 106 Ile-tRNA(Ile) + 146 Leu-tRNA(Leu) + 112 Lys-tRNA(Lys) + 32 Met-tRNA(Met) + 61 Phe-tRNA(Phe) + 69 Pro-tRNA(Pro) + 116 Ser-tRNA(Ser) + 108 Thr-tRNA(Thr) + 17 Trp-tRNA(Trp) + 45 Tyr-tRNA(Tyr) + 131 Val-tRNA(Val) => 6358 H+ + 6358 phosphate + 3179 ADP + 3179 GDP + 113 tRNA(Ala) + 53 tRNA(Arg) + 71 tRNA(Asn) + 81 tRNA(Asp) + 23 tRNA(Cys) + 44 tRNA(Gln) + 110 tRNA(Glu) + 113 tRNA(Gly) + 38 tRNA(His) + 106 tRNA(Ile) + 146 tRNA(Leu) + 112 tRNA(Lys) + 32 tRNA(Met) + 61 tRNA(Phe) + 69 tRNA(Pro) + 116 tRNA(Ser) + 108 tRNA(Thr) + 17 tRNA(Trp) + 45 tRNA(Tyr) + 131 tRNA(Val) + YDR127W_peptide  (cytoplasm)

18213. r_YDR135C_peptide_translation
   6066 H2O + 3033 ATP + 3033 GTP + 99 Ala-tRNA(Ala) + 68 Arg-tRNA(Arg) + 86 Asn-tRNA(Asn) + 65 Asp-tRNA(Asp) + 20 Cys-tRNA(Cys) + 56 Gln-tRNA(Gln) + 78 Glu-tRNA(Glu) + 84 Gly-tRNA(Gly) + 29 His-tRNA(His) + 124 Ile-tRNA(Ile) + 184 Leu-tRNA(Leu) + 88 Lys-tRNA(Lys) + 35 Met-tRNA(Met) + 78 Phe-tRNA(Phe) + 44 Pro-tRNA(Pro) + 116 Ser-tRNA(Ser) + 86 Thr-tRNA(Thr) + 24 Trp-tRNA(Trp) + 53 Tyr-tRNA(Tyr) + 99 Val-tRNA(Val) => 6066 H+ + 6066 phosphate + 3033 ADP + 3033 GDP + 99 tRNA(Ala) + 68 tRNA(Arg) + 86 tRNA(Asn) + 65 tRNA(Asp) + 20 tRNA(Cys) + 56 tRNA(Gln) + 78 tRNA(Glu) + 84 tRNA(Gly) + 29 tRNA(His) + 124 tRNA(Ile) + 184 tRNA(Leu) + 88 tRNA(Lys) + 35 tRNA(Met) + 78 tRNA(Phe) + 44 tRNA(Pro) + 116 tRNA(Ser) + 86 tRNA(Thr) + 24 tRNA(Trp) + 53 tRNA(Tyr) + 99 tRNA(Val) + YDR135C_peptide  (cytoplasm)

18214. r_YDR147W_peptide_translation
   2142 H2O + 1071 ATP + 1071 GTP + 16 Ala-tRNA(Ala) + 17 Arg-tRNA(Arg) + 34 Asn-tRNA(Asn) + 42 Asp-tRNA(Asp) + 11 Cys-tRNA(Cys) + 17 Gln-tRNA(Gln) + 34 Glu-tRNA(Glu) + 24 Gly-tRNA(Gly) + 14 His-tRNA(His) + 38 Ile-tRNA(Ile) + 55 Leu-tRNA(Leu) + 45 Lys-tRNA(Lys) + 13 Met-tRNA(Met) + 24 Phe-tRNA(Phe) + 21 Pro-tRNA(Pro) + 47 Ser-tRNA(Ser) + 29 Thr-tRNA(Thr) + 12 Trp-tRNA(Trp) + 20 Tyr-tRNA(Tyr) + 22 Val-tRNA(Val) => 2142 H+ + 2142 phosphate + 1071 ADP + 1071 GDP + 16 tRNA(Ala) + 17 tRNA(Arg) + 34 tRNA(Asn) + 42 tRNA(Asp) + 11 tRNA(Cys) + 17 tRNA(Gln) + 34 tRNA(Glu) + 24 tRNA(Gly) + 14 tRNA(His) + 38 tRNA(Ile) + 55 tRNA(Leu) + 45 tRNA(Lys) + 13 tRNA(Met) + 24 tRNA(Phe) + 21 tRNA(Pro) + 47 tRNA(Ser) + 29 tRNA(Thr) + 12 tRNA(Trp) + 20 tRNA(Tyr) + 22 tRNA(Val) + YDR147W_peptide  (cytoplasm)

18215. r_YDR148C_peptide_translation
   1858 H2O + 929 ATP + 929 GTP + 43 Ala-tRNA(Ala) + 22 Arg-tRNA(Arg) + 18 Asn-tRNA(Asn) + 18 Asp-tRNA(Asp) + Cys-tRNA(Cys) + 10 Gln-tRNA(Gln) + 42 Glu-tRNA(Glu) + 27 Gly-tRNA(Gly) + 4 His-tRNA(His) + 22 Ile-tRNA(Ile) + 35 Leu-tRNA(Leu) + 43 Lys-tRNA(Lys) + 14 Met-tRNA(Met) + 15 Phe-tRNA(Phe) + 26 Pro-tRNA(Pro) + 39 Ser-tRNA(Ser) + 39 Thr-tRNA(Thr) + Trp-tRNA(Trp) + 8 Tyr-tRNA(Tyr) + 37 Val-tRNA(Val) => 1858 H+ + 1858 phosphate + 929 ADP + 929 GDP + 43 tRNA(Ala) + 22 tRNA(Arg) + 18 tRNA(Asn) + 18 tRNA(Asp) + tRNA(Cys) + 10 tRNA(Gln) + 42 tRNA(Glu) + 27 tRNA(Gly) + 4 tRNA(His) + 22 tRNA(Ile) + 35 tRNA(Leu) + 43 tRNA(Lys) + 14 tRNA(Met) + 15 tRNA(Phe) + 26 tRNA(Pro) + 39 tRNA(Ser) + 39 tRNA(Thr) + tRNA(Trp) + 8 tRNA(Tyr) + 37 tRNA(Val) + YDR148C_peptide  (cytoplasm)

18216. r_YDR158W_peptide_translation
   1466 H2O + 733 ATP + 733 GTP + 33 Ala-tRNA(Ala) + 15 Arg-tRNA(Arg) + 12 Asn-tRNA(Asn) + 21 Asp-tRNA(Asp) + 9 Cys-tRNA(Cys) + 11 Gln-tRNA(Gln) + 24 Glu-tRNA(Glu) + 28 Gly-tRNA(Gly) + 8 His-tRNA(His) + 31 Ile-tRNA(Ile) + 34 Leu-tRNA(Leu) + 27 Lys-tRNA(Lys) + 5 Met-tRNA(Met) + 11 Phe-tRNA(Phe) + 22 Pro-tRNA(Pro) + 22 Ser-tRNA(Ser) + 16 Thr-tRNA(Thr) + 2 Trp-tRNA(Trp) + 7 Tyr-tRNA(Tyr) + 28 Val-tRNA(Val) => 1466 H+ + 1466 phosphate + 733 ADP + 733 GDP + 33 tRNA(Ala) + 15 tRNA(Arg) + 12 tRNA(Asn) + 21 tRNA(Asp) + 9 tRNA(Cys) + 11 tRNA(Gln) + 24 tRNA(Glu) + 28 tRNA(Gly) + 8 tRNA(His) + 31 tRNA(Ile) + 34 tRNA(Leu) + 27 tRNA(Lys) + 5 tRNA(Met) + 11 tRNA(Phe) + 22 tRNA(Pro) + 22 tRNA(Ser) + 16 tRNA(Thr) + 2 tRNA(Trp) + 7 tRNA(Tyr) + 28 tRNA(Val) + YDR158W_peptide  (cytoplasm)

18217. r_YDR173C_peptide_translation
   1426 H2O + 713 ATP + 713 GTP + 15 Ala-tRNA(Ala) + 16 Arg-tRNA(Arg) + 16 Asn-tRNA(Asn) + 43 Asp-tRNA(Asp) + 2 Cys-tRNA(Cys) + 9 Gln-tRNA(Gln) + 28 Glu-tRNA(Glu) + 21 Gly-tRNA(Gly) + 5 His-tRNA(His) + 19 Ile-tRNA(Ile) + 41 Leu-tRNA(Leu) + 28 Lys-tRNA(Lys) + 10 Met-tRNA(Met) + 14 Phe-tRNA(Phe) + 11 Pro-tRNA(Pro) + 32 Ser-tRNA(Ser) + 16 Thr-tRNA(Thr) + 2 Trp-tRNA(Trp) + 14 Tyr-tRNA(Tyr) + 14 Val-tRNA(Val) => 1426 H+ + 1426 phosphate + 713 ADP + 713 GDP + 15 tRNA(Ala) + 16 tRNA(Arg) + 16 tRNA(Asn) + 43 tRNA(Asp) + 2 tRNA(Cys) + 9 tRNA(Gln) + 28 tRNA(Glu) + 21 tRNA(Gly) + 5 tRNA(His) + 19 tRNA(Ile) + 41 tRNA(Leu) + 28 tRNA(Lys) + 10 tRNA(Met) + 14 tRNA(Phe) + 11 tRNA(Pro) + 32 tRNA(Ser) + 16 tRNA(Thr) + 2 tRNA(Trp) + 14 tRNA(Tyr) + 14 tRNA(Val) + YDR173C_peptide  (cytoplasm)

18218. r_YDR178W_peptide_translation
   730 H2O + 365 ATP + 365 GTP + 12 Ala-tRNA(Ala) + 6 Arg-tRNA(Arg) + 5 Asn-tRNA(Asn) + 6 Asp-tRNA(Asp) + 2 Cys-tRNA(Cys) + 3 Gln-tRNA(Gln) + 9 Glu-tRNA(Glu) + 13 Gly-tRNA(Gly) + 3 His-tRNA(His) + 7 Ile-tRNA(Ile) + 17 Leu-tRNA(Leu) + 13 Lys-tRNA(Lys) + 11 Met-tRNA(Met) + 9 Phe-tRNA(Phe) + 11 Pro-tRNA(Pro) + 16 Ser-tRNA(Ser) + 13 Thr-tRNA(Thr) + 3 Trp-tRNA(Trp) + 10 Tyr-tRNA(Tyr) + 13 Val-tRNA(Val) => 730 H+ + 730 phosphate + 365 ADP + 365 GDP + 12 tRNA(Ala) + 6 tRNA(Arg) + 5 tRNA(Asn) + 6 tRNA(Asp) + 2 tRNA(Cys) + 3 tRNA(Gln) + 9 tRNA(Glu) + 13 tRNA(Gly) + 3 tRNA(His) + 7 tRNA(Ile) + 17 tRNA(Leu) + 13 tRNA(Lys) + 11 tRNA(Met) + 9 tRNA(Phe) + 11 tRNA(Pro) + 16 tRNA(Ser) + 13 tRNA(Thr) + 3 tRNA(Trp) + 10 tRNA(Tyr) + 13 tRNA(Val) + YDR178W_peptide  (cytoplasm)

18219. r_YDR191W_peptide_translation
   1486 H2O + 743 ATP + 743 GTP + 14 Ala-tRNA(Ala) + 24 Arg-tRNA(Arg) + 22 Asn-tRNA(Asn) + 22 Asp-tRNA(Asp) + 10 Cys-tRNA(Cys) + 12 Gln-tRNA(Gln) + 17 Glu-tRNA(Glu) + 21 Gly-tRNA(Gly) + 10 His-tRNA(His) + 20 Ile-tRNA(Ile) + 40 Leu-tRNA(Leu) + 29 Lys-tRNA(Lys) + 10 Met-tRNA(Met) + 16 Phe-tRNA(Phe) + 23 Pro-tRNA(Pro) + 29 Ser-tRNA(Ser) + 16 Thr-tRNA(Thr) + 10 Tyr-tRNA(Tyr) + 26 Val-tRNA(Val) => 1486 H+ + 1486 phosphate + 743 ADP + 743 GDP + 14 tRNA(Ala) + 24 tRNA(Arg) + 22 tRNA(Asn) + 22 tRNA(Asp) + 10 tRNA(Cys) + 12 tRNA(Gln) + 17 tRNA(Glu) + 21 tRNA(Gly) + 10 tRNA(His) + 20 tRNA(Ile) + 40 tRNA(Leu) + 29 tRNA(Lys) + 10 tRNA(Met) + 16 tRNA(Phe) + 23 tRNA(Pro) + 29 tRNA(Ser) + 16 tRNA(Thr) + 10 tRNA(Tyr) + 26 tRNA(Val) + YDR191W_peptide  (cytoplasm)

18220. r_YDR196C_peptide_translation
   970 H2O + 485 ATP + 485 GTP + 13 Ala-tRNA(Ala) + 14 Arg-tRNA(Arg) + 11 Asn-tRNA(Asn) + 12 Asp-tRNA(Asp) + 4 Cys-tRNA(Cys) + 11 Gln-tRNA(Gln) + 16 Glu-tRNA(Glu) + 13 Gly-tRNA(Gly) + 3 His-tRNA(His) + 14 Ile-tRNA(Ile) + 30 Leu-tRNA(Leu) + 18 Lys-tRNA(Lys) + 9 Met-tRNA(Met) + 6 Phe-tRNA(Phe) + 9 Pro-tRNA(Pro) + 18 Ser-tRNA(Ser) + 9 Thr-tRNA(Thr) + Trp-tRNA(Trp) + 11 Tyr-tRNA(Tyr) + 20 Val-tRNA(Val) => 970 H+ + 970 phosphate + 485 ADP + 485 GDP + 13 tRNA(Ala) + 14 tRNA(Arg) + 11 tRNA(Asn) + 12 tRNA(Asp) + 4 tRNA(Cys) + 11 tRNA(Gln) + 16 tRNA(Glu) + 13 tRNA(Gly) + 3 tRNA(His) + 14 tRNA(Ile) + 30 tRNA(Leu) + 18 tRNA(Lys) + 9 tRNA(Met) + 6 tRNA(Phe) + 9 tRNA(Pro) + 18 tRNA(Ser) + 9 tRNA(Thr) + tRNA(Trp) + 11 tRNA(Tyr) + 20 tRNA(Val) + YDR196C_peptide  (cytoplasm)

18221. r_YDR204W_peptide_translation
   1346 H2O + 673 ATP + 673 GTP + 29 Ala-tRNA(Ala) + 28 Arg-tRNA(Arg) + 15 Asn-tRNA(Asn) + 12 Asp-tRNA(Asp) + 3 Cys-tRNA(Cys) + 8 Gln-tRNA(Gln) + 24 Glu-tRNA(Glu) + 16 Gly-tRNA(Gly) + 9 His-tRNA(His) + 22 Ile-tRNA(Ile) + 43 Leu-tRNA(Leu) + 24 Lys-tRNA(Lys) + 12 Met-tRNA(Met) + 9 Phe-tRNA(Phe) + 20 Pro-tRNA(Pro) + 11 Ser-tRNA(Ser) + 19 Thr-tRNA(Thr) + 4 Trp-tRNA(Trp) + 15 Tyr-tRNA(Tyr) + 13 Val-tRNA(Val) => 1346 H+ + 1346 phosphate + 673 ADP + 673 GDP + 29 tRNA(Ala) + 28 tRNA(Arg) + 15 tRNA(Asn) + 12 tRNA(Asp) + 3 tRNA(Cys) + 8 tRNA(Gln) + 24 tRNA(Glu) + 16 tRNA(Gly) + 9 tRNA(His) + 22 tRNA(Ile) + 43 tRNA(Leu) + 24 tRNA(Lys) + 12 tRNA(Met) + 9 tRNA(Phe) + 20 tRNA(Pro) + 11 tRNA(Ser) + 19 tRNA(Thr) + 4 tRNA(Trp) + 15 tRNA(Tyr) + 13 tRNA(Val) + YDR204W_peptide  (cytoplasm)

18222. r_YDR208W_peptide_translation
   3122 H2O + 1561 ATP + 1561 GTP + 30 Ala-tRNA(Ala) + 46 Arg-tRNA(Arg) + 58 Asn-tRNA(Asn) + 53 Asp-tRNA(Asp) + 4 Cys-tRNA(Cys) + 27 Gln-tRNA(Gln) + 34 Glu-tRNA(Glu) + 25 Gly-tRNA(Gly) + 35 His-tRNA(His) + 48 Ile-tRNA(Ile) + 66 Leu-tRNA(Leu) + 61 Lys-tRNA(Lys) + 17 Met-tRNA(Met) + 28 Phe-tRNA(Phe) + 44 Pro-tRNA(Pro) + 84 Ser-tRNA(Ser) + 56 Thr-tRNA(Thr) + 3 Trp-tRNA(Trp) + 31 Tyr-tRNA(Tyr) + 30 Val-tRNA(Val) => 3122 H+ + 3122 phosphate + 1561 ADP + 1561 GDP + 30 tRNA(Ala) + 46 tRNA(Arg) + 58 tRNA(Asn) + 53 tRNA(Asp) + 4 tRNA(Cys) + 27 tRNA(Gln) + 34 tRNA(Glu) + 25 tRNA(Gly) + 35 tRNA(His) + 48 tRNA(Ile) + 66 tRNA(Leu) + 61 tRNA(Lys) + 17 tRNA(Met) + 28 tRNA(Phe) + 44 tRNA(Pro) + 84 tRNA(Ser) + 56 tRNA(Thr) + 3 tRNA(Trp) + 31 tRNA(Tyr) + 30 tRNA(Val) + YDR208W_peptide  (cytoplasm)

18223. r_YDR226W_peptide_translation
   894 H2O + 447 ATP + 447 GTP + 22 Ala-tRNA(Ala) + 9 Arg-tRNA(Arg) + 8 Asn-tRNA(Asn) + 19 Asp-tRNA(Asp) + Cys-tRNA(Cys) + 11 Gln-tRNA(Gln) + 12 Glu-tRNA(Glu) + 18 Gly-tRNA(Gly) + 5 His-tRNA(His) + 15 Ile-tRNA(Ile) + 21 Leu-tRNA(Leu) + 19 Lys-tRNA(Lys) + 9 Met-tRNA(Met) + 5 Phe-tRNA(Phe) + 13 Pro-tRNA(Pro) + 10 Ser-tRNA(Ser) + 11 Thr-tRNA(Thr) + 2 Trp-tRNA(Trp) + 3 Tyr-tRNA(Tyr) + 10 Val-tRNA(Val) => 894 H+ + 894 phosphate + 447 ADP + 447 GDP + 22 tRNA(Ala) + 9 tRNA(Arg) + 8 tRNA(Asn) + 19 tRNA(Asp) + tRNA(Cys) + 11 tRNA(Gln) + 12 tRNA(Glu) + 18 tRNA(Gly) + 5 tRNA(His) + 15 tRNA(Ile) + 21 tRNA(Leu) + 19 tRNA(Lys) + 9 tRNA(Met) + 5 tRNA(Phe) + 13 tRNA(Pro) + 10 tRNA(Ser) + 11 tRNA(Thr) + 2 tRNA(Trp) + 3 tRNA(Tyr) + 10 tRNA(Val) + YDR226W_peptide  (cytoplasm)

18224. r_YDR231C_peptide_translation
   826 H2O + 413 ATP + 413 GTP + 14 Ala-tRNA(Ala) + 8 Arg-tRNA(Arg) + 8 Asn-tRNA(Asn) + 10 Asp-tRNA(Asp) + 2 Cys-tRNA(Cys) + 21 Gln-tRNA(Gln) + 11 Glu-tRNA(Glu) + 9 Gly-tRNA(Gly) + 3 His-tRNA(His) + 9 Ile-tRNA(Ile) + 17 Leu-tRNA(Leu) + 21 Lys-tRNA(Lys) + 7 Met-tRNA(Met) + 9 Phe-tRNA(Phe) + 10 Pro-tRNA(Pro) + 22 Ser-tRNA(Ser) + 8 Thr-tRNA(Thr) + 10 Trp-tRNA(Trp) + 3 Tyr-tRNA(Tyr) + 4 Val-tRNA(Val) => 826 H+ + 826 phosphate + 413 ADP + 413 GDP + 14 tRNA(Ala) + 8 tRNA(Arg) + 8 tRNA(Asn) + 10 tRNA(Asp) + 2 tRNA(Cys) + 21 tRNA(Gln) + 11 tRNA(Glu) + 9 tRNA(Gly) + 3 tRNA(His) + 9 tRNA(Ile) + 17 tRNA(Leu) + 21 tRNA(Lys) + 7 tRNA(Met) + 9 tRNA(Phe) + 10 tRNA(Pro) + 22 tRNA(Ser) + 8 tRNA(Thr) + 10 tRNA(Trp) + 3 tRNA(Tyr) + 4 tRNA(Val) + YDR231C_peptide  (cytoplasm)

18225. r_YDR232W_peptide_translation
   2198 H2O + 1099 ATP + 1099 GTP + 63 Ala-tRNA(Ala) + 22 Arg-tRNA(Arg) + 28 Asn-tRNA(Asn) + 31 Asp-tRNA(Asp) + 6 Cys-tRNA(Cys) + 18 Gln-tRNA(Gln) + 25 Glu-tRNA(Glu) + 40 Gly-tRNA(Gly) + 22 His-tRNA(His) + 32 Ile-tRNA(Ile) + 49 Leu-tRNA(Leu) + 33 Lys-tRNA(Lys) + 10 Met-tRNA(Met) + 20 Phe-tRNA(Phe) + 21 Pro-tRNA(Pro) + 42 Ser-tRNA(Ser) + 33 Thr-tRNA(Thr) + 4 Trp-tRNA(Trp) + 15 Tyr-tRNA(Tyr) + 35 Val-tRNA(Val) => 2198 H+ + 2198 phosphate + 1099 ADP + 1099 GDP + 63 tRNA(Ala) + 22 tRNA(Arg) + 28 tRNA(Asn) + 31 tRNA(Asp) + 6 tRNA(Cys) + 18 tRNA(Gln) + 25 tRNA(Glu) + 40 tRNA(Gly) + 22 tRNA(His) + 32 tRNA(Ile) + 49 tRNA(Leu) + 33 tRNA(Lys) + 10 tRNA(Met) + 20 tRNA(Phe) + 21 tRNA(Pro) + 42 tRNA(Ser) + 33 tRNA(Thr) + 4 tRNA(Trp) + 15 tRNA(Tyr) + 35 tRNA(Val) + YDR232W_peptide  (cytoplasm)

18226. r_YDR234W_peptide_translation
   2778 H2O + 1389 ATP + 1389 GTP + 60 Ala-tRNA(Ala) + 20 Arg-tRNA(Arg) + 39 Asn-tRNA(Asn) + 33 Asp-tRNA(Asp) + 9 Cys-tRNA(Cys) + 25 Gln-tRNA(Gln) + 41 Glu-tRNA(Glu) + 58 Gly-tRNA(Gly) + 16 His-tRNA(His) + 46 Ile-tRNA(Ile) + 62 Leu-tRNA(Leu) + 53 Lys-tRNA(Lys) + 10 Met-tRNA(Met) + 19 Phe-tRNA(Phe) + 34 Pro-tRNA(Pro) + 50 Ser-tRNA(Ser) + 39 Thr-tRNA(Thr) + 11 Trp-tRNA(Trp) + 17 Tyr-tRNA(Tyr) + 52 Val-tRNA(Val) => 2778 H+ + 2778 phosphate + 1389 ADP + 1389 GDP + 60 tRNA(Ala) + 20 tRNA(Arg) + 39 tRNA(Asn) + 33 tRNA(Asp) + 9 tRNA(Cys) + 25 tRNA(Gln) + 41 tRNA(Glu) + 58 tRNA(Gly) + 16 tRNA(His) + 46 tRNA(Ile) + 62 tRNA(Leu) + 53 tRNA(Lys) + 10 tRNA(Met) + 19 tRNA(Phe) + 34 tRNA(Pro) + 50 tRNA(Ser) + 39 tRNA(Thr) + 11 tRNA(Trp) + 17 tRNA(Tyr) + 52 tRNA(Val) + YDR234W_peptide  (cytoplasm)

18227. r_YDR236C_peptide_translation
   878 H2O + 439 ATP + 439 GTP + 10 Ala-tRNA(Ala) + 9 Arg-tRNA(Arg) + 14 Asn-tRNA(Asn) + 16 Asp-tRNA(Asp) + 2 Cys-tRNA(Cys) + 8 Gln-tRNA(Gln) + 9 Glu-tRNA(Glu) + 16 Gly-tRNA(Gly) + 4 His-tRNA(His) + 17 Ile-tRNA(Ile) + 22 Leu-tRNA(Leu) + 9 Lys-tRNA(Lys) + 5 Met-tRNA(Met) + 13 Phe-tRNA(Phe) + 14 Pro-tRNA(Pro) + 6 Ser-tRNA(Ser) + 17 Thr-tRNA(Thr) + Trp-tRNA(Trp) + 10 Tyr-tRNA(Tyr) + 17 Val-tRNA(Val) => 878 H+ + 878 phosphate + 439 ADP + 439 GDP + 10 tRNA(Ala) + 9 tRNA(Arg) + 14 tRNA(Asn) + 16 tRNA(Asp) + 2 tRNA(Cys) + 8 tRNA(Gln) + 9 tRNA(Glu) + 16 tRNA(Gly) + 4 tRNA(His) + 17 tRNA(Ile) + 22 tRNA(Leu) + 9 tRNA(Lys) + 5 tRNA(Met) + 13 tRNA(Phe) + 14 tRNA(Pro) + 6 tRNA(Ser) + 17 tRNA(Thr) + tRNA(Trp) + 10 tRNA(Tyr) + 17 tRNA(Val) + YDR236C_peptide  (cytoplasm)

18228. r_YDR242W_peptide_translation
   2202 H2O + 1101 ATP + 1101 GTP + 22 Ala-tRNA(Ala) + 21 Arg-tRNA(Arg) + 29 Asn-tRNA(Asn) + 37 Asp-tRNA(Asp) + 12 Cys-tRNA(Cys) + 15 Gln-tRNA(Gln) + 30 Glu-tRNA(Glu) + 34 Gly-tRNA(Gly) + 8 His-tRNA(His) + 41 Ile-tRNA(Ile) + 57 Leu-tRNA(Leu) + 33 Lys-tRNA(Lys) + 14 Met-tRNA(Met) + 22 Phe-tRNA(Phe) + 31 Pro-tRNA(Pro) + 53 Ser-tRNA(Ser) + 33 Thr-tRNA(Thr) + 9 Trp-tRNA(Trp) + 18 Tyr-tRNA(Tyr) + 31 Val-tRNA(Val) => 2202 H+ + 2202 phosphate + 1101 ADP + 1101 GDP + 22 tRNA(Ala) + 21 tRNA(Arg) + 29 tRNA(Asn) + 37 tRNA(Asp) + 12 tRNA(Cys) + 15 tRNA(Gln) + 30 tRNA(Glu) + 34 tRNA(Gly) + 8 tRNA(His) + 41 tRNA(Ile) + 57 tRNA(Leu) + 33 tRNA(Lys) + 14 tRNA(Met) + 22 tRNA(Phe) + 31 tRNA(Pro) + 53 tRNA(Ser) + 33 tRNA(Thr) + 9 tRNA(Trp) + 18 tRNA(Tyr) + 31 tRNA(Val) + YDR242W_peptide  (cytoplasm)

18229. r_YDR248C_peptide_translation
   778 H2O + 389 ATP + 389 GTP + 11 Ala-tRNA(Ala) + 7 Arg-tRNA(Arg) + 4 Asn-tRNA(Asn) + 17 Asp-tRNA(Asp) + 3 Cys-tRNA(Cys) + 3 Gln-tRNA(Gln) + 15 Glu-tRNA(Glu) + 8 Gly-tRNA(Gly) + 7 His-tRNA(His) + 15 Ile-tRNA(Ile) + 16 Leu-tRNA(Leu) + 24 Lys-tRNA(Lys) + 7 Met-tRNA(Met) + 10 Phe-tRNA(Phe) + 7 Pro-tRNA(Pro) + 10 Ser-tRNA(Ser) + 12 Thr-tRNA(Thr) + 2 Trp-tRNA(Trp) + 4 Tyr-tRNA(Tyr) + 12 Val-tRNA(Val) => 778 H+ + 778 phosphate + 389 ADP + 389 GDP + 11 tRNA(Ala) + 7 tRNA(Arg) + 4 tRNA(Asn) + 17 tRNA(Asp) + 3 tRNA(Cys) + 3 tRNA(Gln) + 15 tRNA(Glu) + 8 tRNA(Gly) + 7 tRNA(His) + 15 tRNA(Ile) + 16 tRNA(Leu) + 24 tRNA(Lys) + 7 tRNA(Met) + 10 tRNA(Phe) + 7 tRNA(Pro) + 10 tRNA(Ser) + 12 tRNA(Thr) + 2 tRNA(Trp) + 4 tRNA(Tyr) + 12 tRNA(Val) + YDR248C_peptide  (cytoplasm)

18230. r_YDR256C_peptide_translation
   2066 H2O + 1033 ATP + 1033 GTP + 35 Ala-tRNA(Ala) + 26 Arg-tRNA(Arg) + 37 Asn-tRNA(Asn) + 31 Asp-tRNA(Asp) + 5 Cys-tRNA(Cys) + 33 Gln-tRNA(Gln) + 23 Glu-tRNA(Glu) + 34 Gly-tRNA(Gly) + 17 His-tRNA(His) + 27 Ile-tRNA(Ile) + 27 Leu-tRNA(Leu) + 27 Lys-tRNA(Lys) + 9 Met-tRNA(Met) + 30 Phe-tRNA(Phe) + 33 Pro-tRNA(Pro) + 29 Ser-tRNA(Ser) + 30 Thr-tRNA(Thr) + 8 Trp-tRNA(Trp) + 23 Tyr-tRNA(Tyr) + 32 Val-tRNA(Val) => 2066 H+ + 2066 phosphate + 1033 ADP + 1033 GDP + 35 tRNA(Ala) + 26 tRNA(Arg) + 37 tRNA(Asn) + 31 tRNA(Asp) + 5 tRNA(Cys) + 33 tRNA(Gln) + 23 tRNA(Glu) + 34 tRNA(Gly) + 17 tRNA(His) + 27 tRNA(Ile) + 27 tRNA(Leu) + 27 tRNA(Lys) + 9 tRNA(Met) + 30 tRNA(Phe) + 33 tRNA(Pro) + 29 tRNA(Ser) + 30 tRNA(Thr) + 8 tRNA(Trp) + 23 tRNA(Tyr) + 32 tRNA(Val) + YDR256C_peptide  (cytoplasm)